CS_bin_1_pep (JianfengLiu1/Biohydrogen_GEMs_iMeta): Pyruvate metabolism
Organism: an organism or community that the file does not name
10 reactions and 11 genes.
The model file names no subsystems; reactions are grouped by the subsystem or pathway that their identifiers have in BiGG, VMH, KEGG or MetaCyc, so a group may be only a fragment of its pathway.

1. 2-alpha-Hydroxyethylthiamine diphosphate lipoamide
   Hydroxy ethyl Thiamin diphosphate + Lipoamide ⇌ S-Acetyldihydrolipoamide + Thiamine diphosphate  (cytosol)
   Genes: CS_bin_1_GM001141

2. Acetyl-CoA synthetase, EC 6.2.1.1
   Acetate + ATP + CoA → Acetyl-CoA + AMP + Diphosphate  (cytosol)
   Genes: CS_bin_1_GM000679 or CS_bin_1_GM002271

3. Acetaldehyde dehydrogenase (acetylating), EC 1.2.1.10
   Acetaldehyde + CoA + NAD+ ⇌ Acetyl-CoA + H+ + NADH  (cytosol)
   Genes: CS_bin_1_GM001394

4. Phosphotransacetylase, EC 2.3.1.8
   Acetyl-CoA + Phosphate ⇌ Acetyl phosphate + CoA  (cytosol)
   Genes: CS_bin_1_GM001312 or CS_bin_1_GM001828

5. Lactate racemase, EC 5.1.2.1
   L-Lactate ⇌ D-Lactate  (cytosol)
   Genes: CS_bin_1_GM001294

6. Sodium transport out via ABC system, EC 3.6.3.15, 3.6.3.7
   ATP [cytosol] + H2O [cytosol] + Sodium [cytosol] → ADP [cytosol] + H+ [cytosol] + Sodium [extracellular space] + Phosphate [cytosol]
   Genes: CS_bin_1_GM000079 or CS_bin_1_GM001972

7. Oxaloacetate decarboxylase, EC 1.1.1.38, 1.1.1.40, 4.1.1.3
   H+ + Oxaloacetate → CO2 + Pyruvate  (cytosol)
   Genes: CS_bin_1_GM001005

8. Oxaloacetate decarboxylase sodium pump
   H+ [cytosol] + 2 Sodium [cytosol] + Oxaloacetate [cytosol] → CO2 [cytosol] + 2 Sodium [periplasm] + Pyruvate [cytosol]
   Genes: CS_bin_1_GM001005

9. Alcohol dehydrogenase  reverse rxn  acetaldehyde   ethanol, EC 1.1.1.1, 1.1.1.71
   Acetaldehyde + H+ + NADH ⇌ Ethanol + NAD+  (cytosol)
   Genes: CS_bin_1_GM000179

10. Alcohol dehydrogenase (ethanol), EC 1.1.1.1, 1.1.1.71
   Ethanol + NAD+ ⇌ Acetaldehyde + H+ + NADH  (cytosol)
   Genes: CS_bin_1_GM001394

Genes: CS_bin_1_GM001394, CS_bin_1_GM001141, CS_bin_1_GM000679, CS_bin_1_GM002271, CS_bin_1_GM000179, CS_bin_1_GM001294, CS_bin_1_GM000079, CS_bin_1_GM001972, CS_bin_1_GM001005, CS_bin_1_GM001312, CS_bin_1_GM001828